# Cardiolipin Biosynthesis CL(22:6(4Z,7Z,10Z,13Z,16Z,19Z)/20:2(11Z,14Z)/20:2(11Z,14Z)/14:0) (SMP0247845)

Organism: Homo sapiens
Category: Metabolite Pathway / Metabolic

## Description
Cardiolipin (CL) is an important component of the inner mitochondrial membrane where it constitutes about 20% of the total lipid composition. It is essential for the optimal function of numerous enzymes that are involved in mitochondrial energy metabolism (Wikipedia). Cardiolipin biosynthesis occurs mainly in the mitochondria, but there also exists an alternative synthesis route for CDP-diacylglycerol that takes place in the endoplasmic reticulum. This second route may supplement this pathway. All membrane-localized enzymes are coloured dark green in the image. First, dihydroxyacetone phosphate (or glycerone phosphate) from glycolysis is used by the cytosolic enzyme glycerol-3-phosphate dehydrogenase [NAD(+)] to synthesize sn-glycerol 3-phosphate. Second, the mitochondrial outer membrane enzyme glycerol-3-phosphate acyltransferase esterifies an acyl-group to the sn-1 position of sn-glycerol 3-phosphate to form 1-acyl-sn-glycerol 3-phosphate (lysophosphatidic acid or LPA). Third, the enzyme 1-acyl-sn-glycerol-3-phosphate acyltransferase converts LPA into phosphatidic acid (PA or 1,2-diacyl-sn-glycerol 3-phosphate) by esterifying an acyl-group to the sn-2 position of the glycerol backbone. PA is then transferred to the inner mitochondrial membrane to continue cardiolipin synthesis. Fourth, magnesium-dependent phosphatidate cytidylyltransferase catalyzes the conversion of PA into CDP-diacylglycerol. Fifth, CDP-diacylglycerol--glycerol-3-phosphate 3-phosphatidyltransferase synthesizes phosphatidylglycerophosphate (PGP). Sixth, phosphatidylglycerophosphatase and protein-tyrosine phosphatase dephosphorylates PGP to form phosphatidylglycerol (PG). Last, cardiolipin synthase catalyzes the synthesis of cardiolipin by transferring a phosphatidyl group from a second CDP-diacylglycerol to PG. It requires a divalent metal cation cofactor.

## Proteins
Glycerol-3-phosphate dehydrogenase [NAD(+)], cytoplasmic (GPD1, P21695); 1-Acyl-sn-glycerol-3-phosphate acyltransferase epsilon (AGPAT5, Q9NUQ2); Phosphatidate cytidylyltransferase 2 (CDS2, O95674); CDP-diacylglycerol--glycerol-3-phosphate 3-phosphatidyltransferase, mitochondrial (PGS1, Q32NB8); Phosphatidylglycerophosphatase and protein-tyrosine phosphatase 1 (PTPMT1, Q8WUK0); Cardiolipin synthase (CRLS1, Q9UJA2); Glycerol-3-phosphate acyltransferase

## Genes in the diagram
GPAM

## Metabolites
CDP-DG(22:6(4Z,7Z,10Z,13Z,16Z,19Z)/20:2(11Z,14Z)); Coenzyme A; Cytidine monophosphate; Cytidine triphosphate; Dihydroxyacetone phosphate; Docosahexaenoyl-CoA; Eicosadienoyl-CoA; Glycerol 3-phosphate; Hydrogen Ion; LysoPA(22:6(4Z,7Z,10Z,13Z,16Z,19Z)/0:0); NAD; NADH; PA(22:6(4Z,7Z,10Z,13Z,16Z,19Z)/20:2(11Z,14Z)); PG(16:0/16:0); PGP(22:6(4Z,7Z,10Z,13Z,16Z,19Z)/20:2(11Z,14Z)); Phosphate; Pyrophosphate; Water

## Reactions among these elements
1. Dihydroxyacetone phosphate + NADH => Glycerol 3-phosphate + NAD; catalysed by Glycerol-3-phosphate dehydrogenase [NAD(+)], cytoplasmic (GPD1)
2. Docosahexaenoyl-CoA + Glycerol 3-phosphate => Coenzyme A + LysoPA(22:6(4Z,7Z,10Z,13Z,16Z,19Z)/0:0); catalysed by Glycerol-3-phosphate acyltransferase (GPAM)
3. LysoPA(22:6(4Z,7Z,10Z,13Z,16Z,19Z)/0:0) + Eicosadienoyl-CoA => PA(22:6(4Z,7Z,10Z,13Z,16Z,19Z)/20:2(11Z,14Z)) + Coenzyme A; catalysed by 1-Acyl-sn-glycerol-3-phosphate acyltransferase epsilon (AGPAT5)
4. Cytidine triphosphate + PA(22:6(4Z,7Z,10Z,13Z,16Z,19Z)/20:2(11Z,14Z)) => Pyrophosphate + CDP-DG(22:6(4Z,7Z,10Z,13Z,16Z,19Z)/20:2(11Z,14Z)); catalysed by Phosphatidate cytidylyltransferase 2 (CDS2)
5. CDP-DG(22:6(4Z,7Z,10Z,13Z,16Z,19Z)/20:2(11Z,14Z)) + Glycerol 3-phosphate => PGP(22:6(4Z,7Z,10Z,13Z,16Z,19Z)/20:2(11Z,14Z)) + Cytidine monophosphate; catalysed by CDP-diacylglycerol--glycerol-3-phosphate 3-phosphatidyltransferase, mitochondrial (PGS1)

## References
PMID 16678169, PMID 21173190, PMID 22409430, PMID 16460752, PMID 24549054, PMID 7772607, PMID 14702039, PMID 17974005